One subsystem of Path2Models BMID000000140296, a genome-scale metabolic model of Paludibacter propionicigenes (strain DSM 17365 / JCM 13257 / WB4): 10 reactions and 17 genes.
The model assigns no subsystems; reactions are grouped by the KEGG pathway of their KEGG reaction, so a group may be only a fragment of its pathway. Arrows are two-way because the pipeline did not curate directions.

reaction | equation | compartment | EC | gene rule | PMID
1-(5-phospho-D-ribosyl)-ATP:diphosphate phospho-alpha-D-ribosyl-transferase | ATP + 5-phosphoribosyl diphosphate <=> diphosphate(3-) + 1-(5-phospho-D-ribosyl)-ATP | intracellular | 2.4.2.17 | Palpr_1208 or MetaCyc_GHIQ_1237_MONOMER | -
Phosphoribosyl-ATP pyrophosphohydrolase | H(+) + diphosphate(3-) + 1-(5-phosphoribosyl)-5'-AMP <=> 1-(5-phospho-D-ribosyl)-ATP + H2O | intracellular | 3.6.1.31 | Palpr_0857 or MetaCyc_GHIQ_877_MONOMER | -
5-Amino-2-oxopentanoate:2-oxoglutarate aminotransferase | 3-(imidazol-4-yl)-2-oxopropyl phosphate(2-) + L-glutamate <=> L-histidinol phosphate(1-) + 2-oxoglutarate | intracellular | 2.6.1.9 | Palpr_3041 or MetaCyc_GHIQ_3105_MONOMER | -
L-Histidinol-phosphate phosphohydrolase | L-histidinol(1+) + phosphate <=> L-histidinol phosphate(1-) + H2O | intracellular | 3.1.3.15 | Palpr_0756 or Palpr_1349 or MetaCyc_GHIQ_774_MONOMER or MetaCyc_GHIQ_1382_MONOMER | -
D-erythro-1-(Imidazol-4-yl)glycerol 3-phosphate hydro-lyase | 3-(imidazol-4-yl)-2-oxopropyl phosphate(2-) + H2O <=> D-erythro-1-(imidazol-4-yl)glycerol 3-phosphate(2-) | intracellular | 4.2.1.19 | Palpr_1349 or MetaCyc_GHIQ_1382_MONOMER | -
R04558 | H(+) + D-erythro-1-(imidazol-4-yl)glycerol 3-phosphate(2-) + 5-amino-1-(5-phospho-D-ribosyl)imidazole-4-carboxamide(2-) + L-glutamate <=> 5-[(5-phospho-1-deoxy-D-ribulos-1-ylimino)methylamino]-1-(5-phospho-D-ribosyl)imidazole-4-carboxamide + L-glutamine zwitterion | intracellular | 2.4.2.-, 4.1.3.- | Palpr_1159 or Palpr_1300 or MetaCyc_GHIQ_1330_MONOMER | -
N-(5'-Phospho-D-ribosylformimino)-5-amino-1- (5''-phospho-D-ribosyl)-4-imidazolecarboxamide ketol-isomerase | 1-(5-phospho-D-ribosyl)-5-[(5-phospho-D-ribosylamino)methylideneamino]imidazole-4-carboxamide(4-) <=> 5-[(5-phospho-1-deoxy-D-ribulos-1-ylimino)methylamino]-1-(5-phospho-D-ribosyl)imidazole-4-carboxamide | intracellular | 5.3.1.16 | Palpr_0743 or MetaCyc_GHIQ_761_MONOMER | -
1-(5-phospho-D-ribosyl)-AMP 1,6-hydrolase | 1-(5-phospho-D-ribosyl)-5-[(5-phospho-D-ribosylamino)methylideneamino]imidazole-4-carboxamide(4-) <=> 1-(5-phosphoribosyl)-5'-AMP + H2O | intracellular | 3.5.4.19 | Palpr_0857 or MetaCyc_GHIQ_877_MONOMER | -
L-histidinal:NAD+ oxidoreductase | H2O + L-histidinal + NAD(+) <=> 2 H(+) + NADH(2-) + L-histidine zwitterion | intracellular | 1.1.1.23 | Palpr_3042 or MetaCyc_GHIQ_3106_MONOMER | -
L-Histidinol:NAD+ oxidoreductase | H(+) + NADH(2-) + L-histidinal <=> L-histidinol(1+) + NAD(+) | intracellular | 1.1.1.23 | Palpr_3042 or MetaCyc_GHIQ_3106_MONOMER | -

Subsystem: Histidine metabolism